Pathway: Metabolic pathways - Clostridium bornimense (part 4 of 5)
KEGG pathway clt01100
Organism: Clostridium bornimense (Prokaryotes > Bacteria > Clostridia > Clostridium)
Projected from a reference pathway through KEGG orthologs, so not all of it need apply to this organism.

Further reactions
* Thiamin monophosphate <=> Thiamine. Thiamin monophosphate + H2O <=> Thiamine + Orthophosphate (R02135, EC 3.1.3.1, 3.1.3.100). Catalysed by alkaline phosphatase: CM240_2385, CM240_2386; ribosome biogenesis GTPase / thiamine phosphate phosphatase: rsgA (CM240_1915).
* Thiamine <=> Thiamin diphosphate. ATP + Thiamine <=> AMP + Thiamin diphosphate (R00619, EC 2.7.6.2). Catalysed by thiamine pyrophosphokinase: CM240_1913.
* 2-trans,6-trans-Farnesal <=> Farnesoic acid. 2-trans,6-trans-Farnesal + NAD+ + H2O <=> Farnesoic acid + NADH + H+ (R08146, EC 1.2.1.3). Catalysed by aldehyde dehydrogenase (NAD+): ywdH (CM240_0331).
* Dethiobiotin <=> Biotin. Dethiobiotin + Sulfur donor + 2 S-Adenosyl-L-methionine + 2 e- + 2 H+ <=> Biotin + 2 L-Methionine + 2 5'-Deoxyadenosine (R01078, EC 2.8.1.6). Catalysed by biotin synthase: CM240_1125.
* L-Threonine <=> 2-Oxobutanoate. L-Threonine <=> 2-Oxobutanoate + Ammonia (R00996, EC 4.3.1.19). Catalysed by threonine dehydratase: tdcB (CM240_0802).
* 7,8-Dihydroneopterin 3'-triphosphate <=> 6-Pyruvoyltetrahydropterin. 7,8-Dihydroneopterin 3'-triphosphate <=> 6-Pyruvoyltetrahydropterin + Triphosphate (R04286, EC 4.2.3.12). Catalysed by 6-pyruvoyltetrahydropterin/6-carboxytetrahydropterin synthase: CM240_0232.
* Ammonia <=> L-Glutamine. ATP + L-Glutamate + Ammonia <=> ADP + Orthophosphate + L-Glutamine (R00253, EC 6.3.1.2). Catalysed by glutamine synthetase: glnA (CM240_1122), glnA3 (CM240_1322).
* UDP-2,4-bis(acetamido)-2,4,6-trideoxy-beta-L-altropyranose <=> 2,4-Bis(acetamido)-2,4,6-trideoxy-beta-L-altropyranose. UDP-2,4-bis(acetamido)-2,4,6-trideoxy-beta-L-altropyranose + H2O <=> 2,4-Bis(acetamido)-2,4,6-trideoxy-beta-L-altropyranose + UDP (R09834, EC 3.6.1.57). Catalysed by UDP-2,4-diacetamido-2,4,6-trideoxy-beta-L-altropyranose hydrolase: CM240_1655.
* 2,4-Bis(acetamido)-2,4,6-trideoxy-beta-L-altropyranose <=> Pseudaminic acid. 2,4-Bis(acetamido)-2,4,6-trideoxy-beta-L-altropyranose + Phosphoenolpyruvate + H2O <=> Pseudaminic acid + Orthophosphate (R09841, EC 2.5.1.97). Catalysed by pseudaminic acid synthase: pseI (CM240_1654).
* (2R)-O-Phospho-3-sulfolactate <=> (2R)-3-Sulfolactate. (2R)-O-Phospho-3-sulfolactate + H2O <=> (2R)-3-Sulfolactate + Orthophosphate (R05789, EC 3.1.3.71). Catalysed by 2-phosphosulfolactate phosphatase: comB (CM240_2564).
* Propanoyl-CoA <=> Propenoyl-CoA. Electron-transferring flavoprotein + Propanoyl-CoA <=> Reduced electron-transferring flavoprotein + Propenoyl-CoA (R04432, EC 1.3.8.1). Catalysed by butyryl-CoA dehydrogenase: bcd.
* L-Serine <=> Pyruvate. L-Serine <=> Pyruvate + Ammonia (R00220, EC 4.3.1.17, 4.3.1.19). Catalysed by L-serine dehydratase: sdhB (CM240_0957), sdaAA (CM240_0958), CM240_2741, CM240_2742; threonine dehydratase: tdcB.
* 3-Aminopropanal <=> beta-Alanine. 3-Aminopropanal + NAD+ + H2O <=> beta-Alanine + NADH + H+ (R00904, EC 1.2.1.3). Catalysed by aldehyde dehydrogenase (NAD+): ywdH.
* L-Glutamate + L-Cysteine <=> gamma-L-Glutamyl-L-cysteine. ATP + L-Glutamate + L-Cysteine <=> ADP + Orthophosphate + gamma-L-Glutamyl-L-cysteine (R00894, EC 6.3.2.2). Catalysed by glutamate---cysteine ligase / glutathione synthase: gshAB (CM240_3056).
* Decaprenol phosphate + UDP-N-acetyl-D-glucosamine <=> GlcNAc-pyrophosphoryldecaprenol. UDP-N-acetyl-D-glucosamine + Decaprenol phosphate <=> UMP + GlcNAc-pyrophosphoryldecaprenol (R12075, EC 2.7.8.35). Catalysed by UDP-GlcNAc:undecaprenyl-phosphate/decaprenyl-phosphate GlcNAc-1-phosphate transferase: CM240_2291.
* S-Adenosyl-L-methionine <=> S-Adenosyl-L-homocysteine. S-Adenosyl-L-methionine + DNA cytosine <=> S-Adenosyl-L-homocysteine + 5-Methylcytosine in DNA (R04858, EC 2.1.1.37). Catalysed by DNA (cytosine-5)-methyltransferase 1: CM240_0614, CM240_0645, CM240_0646, CM240_0666, sau3AIM (CM240_0841), CM240_1398, bbvIM (CM240_1422), sinIM (CM240_2933).
* N4-Acetylaminobutanal <=> 4-Acetamidobutanoate. N4-Acetylaminobutanal + NAD+ + H2O <=> 4-Acetamidobutanoate + NADH + H+ (R05050, EC 1.2.1.3). Catalysed by aldehyde dehydrogenase (NAD+): ywdH.
* Sulfate <=> Adenylyl sulfate. ATP + Sulfate <=> Diphosphate + Adenylyl sulfate (R00529, EC 2.7.7.4). Catalysed by sulfate adenylyltransferase subunit 1: cysN (CM240_2794); sulfate adenylyltransferase subunit 2: cysD (CM240_2793).
* Adenylyl sulfate <=> Sulfite. AMP + Sulfite + FAD <=> Adenylyl sulfate + FADH2 (R08553, EC 1.8.99.2). Catalysed by adenylylsulfate reductase, subunit A: CM240_2791; adenylylsulfate reductase, subunit B: CM240_2792.
* 1-Acyl-sn-glycerol 3-phosphate <=> Phosphatidate. Phosphatidate + CoA <=> 1-Acyl-sn-glycerol 3-phosphate + Acyl-CoA (R02241, EC 2.3.1.51). Catalysed by 1-acyl-sn-glycerol-3-phosphate acyltransferase: CM240_0969, CM240_1304.
* 2,5-Dioxopentanoate <=> 2-Oxoglutarate. 2,5-Dioxopentanoate + NADP+ + H2O <=> 2-Oxoglutarate + NADPH + H+ (R00264, EC 1.2.1.3). Catalysed by aldehyde dehydrogenase (NAD+): ywdH.
* (S)-1-Pyrroline-5-carboxylate <=> L-Proline. L-Proline + NAD+ <=> (S)-1-Pyrroline-5-carboxylate + NADH + H+ (R01248, EC 1.5.1.2). Catalysed by pyrroline-5-carboxylate reductase: proC.
* dTDP-4-oxo-6-deoxy-D-glucose <=> dTDP-4-amino-4,6-dideoxy-D-galactose. dTDP-4-amino-4,6-dideoxy-D-galactose + 2-Oxoglutarate <=> dTDP-4-oxo-6-deoxy-D-glucose + L-Glutamate (R04438, EC 2.6.1.59). Catalysed by dTDP-4-amino-4,6-dideoxygalactose transaminase: rffA (CM240_1095).
* 3-Phospho-D-glycerate <=> 3-Phosphonooxypyruvate. 3-Phospho-D-glycerate + NAD+ <=> 3-Phosphonooxypyruvate + NADH + H+ (R01513, EC 1.1.1.95). Catalysed by D-3-phosphoglycerate dehydrogenase / 2-oxoglutarate reductase: serA (CM240_1368).
* 4-Aminobutanoate <=> Succinate semialdehyde. 4-Aminobutanoate + 2-Oxoglutarate <=> Succinate semialdehyde + L-Glutamate (R01648, EC 2.6.1.19). Catalysed by 4-aminobutyrate aminotransferase: CM240_1824.
* alpha-D-Glucose 6-phosphate <=> D-Glucose 1-phosphate. D-Glucose 1-phosphate <=> alpha-D-Glucose 6-phosphate (R00959, EC 5.4.2.2). Catalysed by phosphoglucomutase: pgcA.
* L-Arogenate <=> L-Phenylalanine. L-Arogenate <=> L-Phenylalanine + H2O + CO2 (R00691, EC 4.2.1.51). Catalysed by prephenate dehydratase: pheA1; chorismate mutase / prephenate dehydratase: CM240_0070.
* gamma-L-Glutamyl-L-cysteine <=> Glutathione. ATP + gamma-L-Glutamyl-L-cysteine + Glycine <=> ADP + Orthophosphate + Glutathione (R00497, EC 6.3.2.3). Catalysed by glutamate---cysteine ligase / glutathione synthase: gshAB.
* UDP-N-acetyl-alpha-D-glucosamine <=> UDP-N-acetyl-D-mannosamine (R00420, EC 5.1.3.14). Catalysed by UDP-N-acetylglucosamine 2-epimerase (non-hydrolysing): CM240_2290.
* Hexadecanoic acid <=> Palmitoyl-CoA. ATP + Hexadecanoic acid + CoA <=> AMP + Palmitoyl-CoA + Diphosphate (R01280, EC 6.2.1.3). Catalysed by long-chain-fatty-acid---CoA ligase: CM240_1032.
* D-Ribose 5-phosphate <=> 5-Phospho-alpha-D-ribose 1-diphosphate. ATP + D-Ribose 5-phosphate <=> AMP + 5-Phospho-alpha-D-ribose 1-diphosphate (R01049, EC 2.7.6.1). Catalysed by ribose-phosphate pyrophosphokinase: CM240_0800, CM240_1882, prs (CM240_2537).
* D-Ribose 5-phosphate + D-Glyceraldehyde 3-phosphate + L-Glutamine <=> Pyridoxal phosphate. D-Ribose 5-phosphate + D-Glyceraldehyde 3-phosphate + L-Glutamine <=> Pyridoxal phosphate + L-Glutamate + 3 H2O + Orthophosphate (R10089, EC 4.3.3.6). Catalysed by pyridoxal 5'-phosphate synthase pdxS subunit: pdxS (CM240_0326); pyridoxal 5'-phosphate synthase pdxT subunit: CM240_0325.
* 2-Oxoadipate <=> Glutaryl-CoA. 2-Oxoadipate + CoA + NAD+ <=> Glutaryl-CoA + CO2 + NADH + H+ (R01933, EC 1.2.1.-). Catalysed by dihydrolipoyl dehydrogenase: CM240_2806.
* Malonyl-[acyl-carrier protein] + Hexadecanoyl-[acp] <=> 3-Oxostearoyl-[acp]. Hexadecanoyl-[acp] + Malonyl-[acyl-carrier protein] <=> 3-Oxostearoyl-[acp] + Acyl-carrier protein + CO2 (R07762, EC 2.3.1.179). Catalysed by 3-oxoacyl-[acyl-carrier-protein] synthase II: fabF.
* 3-Oxostearoyl-[acp] <=> (3R)-3-Hydroxyoctadecanoyl-[acyl-carrier protein]. 3-Oxostearoyl-[acp] + NADPH + H+ <=> (3R)-3-Hydroxyoctadecanoyl-[acyl-carrier protein] + NADP+ (R07763, EC 1.1.1.100). Catalysed by 3-oxoacyl-[acyl-carrier protein] reductase: CM240_1177, fabG.
* (3R)-3-Hydroxyoctadecanoyl-[acyl-carrier protein] <=> (2E)-Octadecenoyl-[acp]. (3R)-3-Hydroxyoctadecanoyl-[acyl-carrier protein] <=> (2E)-Octadecenoyl-[acp] + H2O (R07764, EC 2.3.1.-, 4.2.1.-). Catalysed by 3-hydroxyacyl-[acyl-carrier-protein] dehydratase: fabZ.
* (2E)-Octadecenoyl-[acp] <=> Octadecanoyl-[acyl-carrier protein]. (2E)-Octadecenoyl-[acp] + NADH + H+ <=> Octadecanoyl-[acyl-carrier protein] + NAD+ (R07765, EC 1.3.1.9). Catalysed by enoyl-[acyl-carrier protein] reductase II: CM240_2651.
* Octanoic acid <=> [Lipoyl-carrier protein E2]-N6-octanoyl-L-lysine. ATP + Octanoic acid + Lipoyl-carrier protein E2 <=> [Lipoyl-carrier protein E2]-N6-octanoyl-L-lysine + AMP + Diphosphate (R12429, EC 6.3.1.20). Catalysed by lipoate---protein ligase: CM240_2805.
* CoA <=> Acyl-carrier protein. CoA + Apo-[acyl-carrier protein] <=> Adenosine 3',5'-bisphosphate + Acyl-carrier protein (R01625, EC 2.7.8.-). Catalysed by 4'-phosphopantetheinyl transferase: CM240_1232.
* Acetoacetyl-CoA <=> (S)-3-Hydroxybutanoyl-CoA. (S)-3-Hydroxybutanoyl-CoA + NADP+ <=> Acetoacetyl-CoA + NADPH + H+ (R01976, EC 1.1.1.157). Catalysed by 3-hydroxybutyryl-CoA dehydrogenase: hbd.
* Crotonoyl-CoA <=> Butanoyl-CoA. Butanoyl-CoA + NAD+ <=> Crotonoyl-CoA + NADH + H+ (R01171, EC 1.3.1.44). Catalysed by enoyl-[acyl-carrier protein] reductase / trans-2-enoyl-CoA reductase (NAD+): CM240_1067.
* 3-Oxopropanoate <=> beta-Alanine. beta-Alanine + 2-Oxoglutarate <=> 3-Oxopropanoate + L-Glutamate (R00908, EC 2.6.1.19). Catalysed by 4-aminobutyrate aminotransferase: CM240_1824.
* Propanoyl-CoA <=> Propanoyl phosphate. Propanoyl-CoA + Orthophosphate <=> Propanoyl phosphate + CoA (R00921, EC 2.3.1.8). Catalysed by phosphate acetyltransferase: pta.
* L-Glutamate <=> L-Glutamine. L-Glutamine + H2O <=> L-Glutamate + Ammonia (R00256, EC 6.3.5.5). Catalysed by carbamoyl-phosphate synthase large subunit: CM240_1668, carB; carbamoyl-phosphate synthase small subunit: carA.
* L-Glutamate <=> D-Glutamate (R00260, EC 5.1.1.3). Catalysed by glutamate racemase: murI (CM240_2571).
* 2-Oxoglutarate <=> L-Glutamate. 2 L-Glutamate + NADP+ <=> L-Glutamine + 2-Oxoglutarate + NADPH + H+ (R00114, EC 1.4.1.13). Catalysed by glutamate synthase (NADPH) large chain: gltB1; glutamate synthase (NADPH) small chain: gltB3, sudA.
* (4R)-4-Hydroxy-2-oxoglutarate <=> L-erythro-4-Hydroxyglutamate. L-erythro-4-Hydroxyglutamate + 2-Oxoglutarate <=> (4R)-4-Hydroxy-2-oxoglutarate + L-Glutamate (R05052, EC 2.6.1.1). Catalysed by aspartate aminotransferase: aspB; aspartate aminotransferase: CM240_0481.
* Pyridoxine <=> Pyridoxine phosphate. ATP + Pyridoxine <=> ADP + Pyridoxine phosphate (R01909, EC 2.7.1.35). Catalysed by pyridoxine kinase: CM240_0425.
* Glycine <=> L-Threonine. L-Threonine <=> Glycine + Acetaldehyde (R00751, EC 4.1.2.48). Catalysed by threonine aldolase: CM240_3336.
* Ammonia <=> Hydroxylamine. Ammonia + NAD+ + H2O <=> Hydroxylamine + NADH + H+ (R00143, EC 1.7.99.1). Catalysed by hydroxylamine reductase: hcp1 (CM240_2887), hcp3 (CM240_2992).
* Acetaldehyde <=> Acetate. Acetaldehyde + NAD+ + H2O <=> Acetate + NADH + H+ (R00710, EC 1.2.1.3). Catalysed by aldehyde dehydrogenase (NAD+): ywdH.
* Acetyl phosphate <=> Acetate. Acetyl phosphate + H2O <=> Acetate + Orthophosphate (R00317, EC 3.6.1.7). Catalysed by acylphosphatase: CM240_1831.
* Pyruvate <=> Acetyl-CoA. Acetyl-CoA + Formate <=> CoA + Pyruvate (R00212, EC 2.3.1.54). Catalysed by formate C-acetyltransferase: pflB (CM240_1735), pfl (CM240_1984).
* Pyruvate <=> (S)-Lactate. (S)-Lactate + NAD+ <=> Pyruvate + NADH + H+ (R00703, EC 1.1.1.27). Catalysed by L-lactate dehydrogenase: ldh1 (CM240_1552).
* Pyruvate <=> L-Cysteine. L-Cysteine + H2O <=> Hydrogen sulfide + Pyruvate + Ammonia (R00782, EC 4.4.1.13). Catalysed by cysteine-S-conjugate beta-lyase: CM240_0301.
* L-Cystine <=> Thiocysteine. L-Cystine + H2O <=> Pyruvate + Ammonia + Thiocysteine (R02408, EC 4.4.1.13). Catalysed by cysteine-S-conjugate beta-lyase: CM240_0301.
* L-Cysteate <=> 3-Sulfopyruvate. L-Cysteate + 2-Oxoglutarate <=> 3-Sulfopyruvate + L-Glutamate (R02433, EC 2.6.1.1). Catalysed by aspartate aminotransferase: aspB; aspartate aminotransferase: CM240_0481.
* D-Alanine <=> D-Alanyl-D-alanine. ATP + 2 D-Alanine <=> ADP + Orthophosphate + D-Alanyl-D-alanine (R01150, EC 6.3.2.4). Catalysed by D-alanine-D-alanine ligase: ddl1 (CM240_0423), ddl3 (CM240_0973), ddl5 (CM240_2306).
* 3-Sulfinylpyruvate <=> 3-Sulfino-L-alanine. 3-Sulfino-L-alanine + 2-Oxoglutarate <=> 3-Sulfinylpyruvate + L-Glutamate (R02619, EC 2.6.1.1). Catalysed by aspartate aminotransferase: aspB; aspartate aminotransferase: CM240_0481.
* L-Cysteine + [Enzyme]-cysteine <=> [Enzyme]-S-sulfanylcysteine. [Enzyme]-cysteine + L-Cysteine <=> [Enzyme]-S-sulfanylcysteine + L-Alanine (R07460, EC 2.8.1.7). Catalysed by cysteine desulfurase: CM240_1355, CM240_1361, iscS (CM240_1972).
* Mercaptopyruvate <=> L-Cysteine. L-Cysteine + 2-Oxoglutarate <=> Mercaptopyruvate + Glutamate (R00896, EC 2.6.1.1). Catalysed by aspartate aminotransferase: aspB; aspartate aminotransferase: CM240_0481.
* Phosphoenolpyruvate <=> Pyruvate. Nucleoside triphosphate + Pyruvate <=> NDP + Phosphoenolpyruvate (R02320, EC 2.7.1.40). Catalysed by pyruvate kinase: pyk.
* Oxaloacetate <=> L-Aspartate. L-Aspartate + H2O + Oxygen <=> Oxaloacetate + Ammonia + Hydrogen peroxide (R00357, EC 1.4.3.16). Catalysed by L-aspartate oxidase: nadB.
* L-Threonine O-3-phosphate <=> D-1-Aminopropan-2-ol O-phosphate. L-Threonine O-3-phosphate <=> D-1-Aminopropan-2-ol O-phosphate + CO2 (R06530, EC 4.1.1.81). Catalysed by threonine-phosphate decarboxylase: CM240_1155.
* 2-Oxoglutarate <=> Succinyl-CoA. 2-Oxoglutarate + CoA + NAD+ <=> Succinyl-CoA + CO2 + NADH + H+ (R08549, EC 1.2.1.105). Catalysed by dihydrolipoyl dehydrogenase: CM240_2806.
* 5'-Methylthioadenosine <=> 5'-S-Methyl-5'-thioinosine. 5'-Methylthioadenosine + H2O <=> 5'-S-Methyl-5'-thioinosine + Ammonia (R09660, EC 3.5.4.31). Catalysed by 5-methylthioadenosine/S-adenosylhomocysteine deaminase: CM240_3025.
* 2-Methylpropanoyl-CoA <=> 2-Methylprop-2-enoyl-CoA. 2-Methylpropanoyl-CoA + Acceptor <=> 2-Methylprop-2-enoyl-CoA + Reduced acceptor (R02661, EC 1.3.8.1). Catalysed by butyryl-CoA dehydrogenase: bcd.
* (S)-Methylmalonate semialdehyde <=> Methylmalonate. (S)-Methylmalonate semialdehyde + NAD+ + H2O <=> Methylmalonate + NADH + H+ (R03869, EC 1.2.1.3). Catalysed by aldehyde dehydrogenase (NAD+): ywdH.
* L-Phenylalanine <=> N-Acetyl-L-phenylalanine. Acetyl-CoA + L-Phenylalanine <=> CoA + N-Acetyl-L-phenylalanine (R00693, EC 2.3.1.53). Catalysed by L-phenylalanine/L-methionine N-acetyltransferase: CM240_3362.
* D-Fructose 6-phosphate <=> D-Fructose 1,6-bisphosphate. Diphosphate + D-Fructose 6-phosphate <=> Orthophosphate + D-Fructose 1,6-bisphosphate (R00764, EC 2.7.1.90). Catalysed by ATP-dependent phosphofructokinase / diphosphate-dependent phosphofructokinase: pfkA2, CM240_2148.
* GTP <=> Guanosine 3'-diphosphate 5'-triphosphate. ATP + GTP <=> AMP + Guanosine 3'-diphosphate 5'-triphosphate (R00429, EC 2.7.6.5). Catalysed by GTP diphosphokinase / guanosine-3',5'-bis(diphosphate) 3'-diphosphatase: relA (CM240_2005); GTP pyrophosphokinase: yjbM (CM240_0936).
* Guanosine 3',5'-bis(diphosphate) <=> GDP. Guanosine 3',5'-bis(diphosphate) + H2O <=> GDP + Diphosphate (R00336, EC 3.1.7.2). Catalysed by GTP diphosphokinase / guanosine-3',5'-bis(diphosphate) 3'-diphosphatase: relA.
* GDP <=> GTP. GTP + Pyruvate <=> GDP + Phosphoenolpyruvate (R00430, EC 2.7.1.40). Catalysed by pyruvate kinase: pyk.
* GTP <=> 3',5'-Cyclic GMP. GTP <=> 3',5'-Cyclic GMP + Diphosphate (R00434, EC 4.6.1.1). Catalysed by adenylate cyclase, class 2: CM240_0948.
* Guanine <=> GMP. GMP + Diphosphate <=> Guanine + 5-Phospho-alpha-D-ribose 1-diphosphate (R01229, EC 2.4.2.22, 2.4.2.8). Catalysed by hypoxanthine phosphoribosyltransferase: CM240_2511; xanthine phosphoribosyltransferase: xpt (CM240_0415).
* Xanthine <=> Xanthosine 5'-phosphate. Xanthosine 5'-phosphate + Diphosphate <=> Xanthine + 5-Phospho-alpha-D-ribose 1-diphosphate (R02142, EC 2.4.2.22, 2.4.2.8). Catalysed by hypoxanthine phosphoribosyltransferase: CM240_2511; xanthine phosphoribosyltransferase: xpt.
* Xanthosine <=> Xanthine. Xanthosine + Orthophosphate <=> Xanthine + alpha-D-Ribose 1-phosphate (R02297, EC 2.4.2.1). Catalysed by purine-nucleoside phosphorylase: punA1, punA3.
* dGTP <=> dGMP. dGTP + H2O <=> dGMP + Diphosphate (R01855, EC 3.6.1.-). Catalysed by XTP/dITP diphosphohydrolase: CM240_2188.
* dGTP <=> Deoxyguanosine. dGTP + H2O <=> Deoxyguanosine + Triphosphate (R01856, EC 3.1.5.1). Catalysed by dGTPase: CM240_1571.
* Deoxyguanosine <=> Guanine. Deoxyguanosine + Orthophosphate <=> Guanine + 2-Deoxy-D-ribose 1-phosphate (R01969, EC 2.4.2.1). Catalysed by purine-nucleoside phosphorylase: punA1, punA3.
* GTP <=> dGTP. GTP + Formate <=> dGTP + CO2 + H2O (R11633, EC 1.1.98.6). Catalysed by ribonucleoside-triphosphate reductase (formate): CM240_0511.
* Dihydrofolate <=> Folate. Dihydrofolate + NAD+ <=> Folate + NADH + H+ (R02235, EC 1.5.1.3). Catalysed by dihydrofolate reductase: folA.
* Folate <=> Tetrahydrofolate. Tetrahydrofolate + 2 NAD+ <=> Folate + 2 NADH + 2 H+ (R00937, EC 1.5.1.3). Catalysed by dihydrofolate reductase: folA.
* Folinic acid <=> 5,10-Methenyltetrahydrofolate. ATP + Folinic acid + H+ <=> ADP + Orthophosphate + 5,10-Methenyltetrahydrofolate (R02301, EC 6.3.3.2). Catalysed by 5-formyltetrahydrofolate cyclo-ligase: CM240_1301.
* Tetrahydrofolate <=> 10-Formyltetrahydrofolate. L-Methionyl-tRNA + 10-Formyltetrahydrofolate <=> Tetrahydrofolate + N-Formylmethionyl-tRNA (R03940, EC 2.1.2.9). Catalysed by methionyl-tRNA formyltransferase: fmt (CM240_1920).
* Tetrahydrofolate <=> 5,10-Methenyltetrahydrofolate. 5'-Phosphoribosylglycinamide + 5,10-Methenyltetrahydrofolate + H2O <=> 5'-Phosphoribosyl-N-formylglycinamide + Tetrahydrofolate (R04326, EC 2.1.2.2). Catalysed by phosphoribosylglycinamide formyltransferase 1: purN.
* Folate <=> Tetrahydrofolate. Tetrahydrofolate + 2 NADP+ <=> Folate + 2 NADPH + 2 H+ (R00940, EC 1.5.1.3). Catalysed by dihydrofolate reductase: folA.
* Dihydrofolate <=> Folate. Dihydrofolate + NADP+ <=> Folate + NADPH + H+ (R02236, EC 1.5.1.3). Catalysed by dihydrofolate reductase: folA.
* L-Methionine <=> Methanethiol. O-Acetyl-L-homoserine + Methanethiol <=> L-Methionine + Acetate (R00651, EC 2.5.1.49). Catalysed by O-acetylhomoserine (thiol)-lyase: CM240_0303, CM240_0717, CM240_1873.
* Adenosine <=> Adenine. Adenosine + Orthophosphate <=> Adenine + alpha-D-Ribose 1-phosphate (R01561, EC 2.4.2.1). Catalysed by purine-nucleoside phosphorylase: punA1, punA3; purine-nucleoside/S-methyl-5'-thioadenosine phosphorylase / adenosine deaminase: CM240_1943.
* AMP <=> Adenine. AMP + Diphosphate <=> Adenine + 5-Phospho-alpha-D-ribose 1-diphosphate (R00190, EC 2.4.2.7). Catalysed by adenine phosphoribosyltransferase: apt (CM240_2006).
* ATP <=> 3',5'-Cyclic AMP. ATP <=> 3',5'-Cyclic AMP + Diphosphate (R00089, EC 4.6.1.1). Catalysed by adenylate cyclase, class 2: CM240_0948.
* dATP <=> dADP. dATP + Pyruvate <=> dADP + Phosphoenolpyruvate (R01138, EC 2.7.1.40). Catalysed by pyruvate kinase: pyk.
* dADP <=> dAMP. ATP + dAMP <=> ADP + dADP (R01547, EC 2.7.4.3). Catalysed by adenylate kinase: adk.
* Deoxyadenosine <=> Adenine. Deoxyadenosine + Orthophosphate <=> Adenine + 2-Deoxy-D-ribose 1-phosphate (R02557, EC 2.4.2.1). Catalysed by purine-nucleoside phosphorylase: punA1, punA3.
* ATP <=> dATP. ATP + Formate <=> dATP + CO2 + H2O (R11634, EC 1.1.98.6). Catalysed by ribonucleoside-triphosphate reductase (formate): CM240_0511.
* Hydrogen sulfide <=> Sulfur. Hydrogen sulfide + NAD+ <=> Sulfur + NADH + H+ (R10419, EC 1.8.1.18). Catalysed by CoA-dependent NAD(P)H sulfur oxidoreductase: CM240_1008.
* Hydrogen sulfide <=> Sulfur. Hydrogen sulfide + NADP+ <=> Sulfur + NADPH + H+ (R10438, EC 1.8.1.18). Catalysed by CoA-dependent NAD(P)H sulfur oxidoreductase: CM240_1008.
* Cob(I)yrinate a,c diamide <=> Adenosyl cobyrinate a,c diamide. Cob(I)yrinate a,c diamide + ATP <=> Adenosyl cobyrinate a,c diamide + Triphosphate (R05220, EC 2.5.1.17). Catalysed by cob(I)alamin adenosyltransferase: CM240_1149.
* 1-(5'-Phosphoribosyl)-5-amino-4-imidazolecarboxamide <=> 5-Amino-4-imidazolecarboxyamide. 1-(5'-Phosphoribosyl)-5-amino-4-imidazolecarboxamide + Diphosphate <=> 5-Amino-4-imidazolecarboxyamide + 5-Phospho-alpha-D-ribose 1-diphosphate (R04378, EC 2.4.2.7). Catalysed by adenine phosphoribosyltransferase: apt.
* Hypoxanthine <=> Adenine. Adenine + H2O <=> Hypoxanthine + Ammonia (R01244, EC 3.5.4.2). Catalysed by adenine deaminase: ade2 (CM240_1749), ade1 (CM240_1750).
* Hypoxanthine <=> Deoxyinosine. Deoxyinosine + Orthophosphate <=> Hypoxanthine + 2-Deoxy-D-ribose 1-phosphate (R02748, EC 2.4.2.1). Catalysed by purine-nucleoside phosphorylase: punA1, punA3.
* IMP <=> Hypoxanthine. IMP + Diphosphate <=> Hypoxanthine + 5-Phospho-alpha-D-ribose 1-diphosphate (R01132, EC 2.4.2.8). Catalysed by hypoxanthine phosphoribosyltransferase: CM240_2511.
* Dimethylallyl diphosphate <=> tRNA containing 6-isopentenyladenosine. Dimethylallyl diphosphate + tRNA adenine <=> Diphosphate + tRNA containing 6-isopentenyladenosine (R01122, EC 2.5.1.75). Catalysed by tRNA dimethylallyltransferase: miaA (CM240_1229).
* 2-Oxobutanoate <=> Propanoyl-CoA. 2-Oxobutanoate + CoA <=> Propanoyl-CoA + Formate (R06987, EC 2.3.1.54). Catalysed by formate C-acetyltransferase: pflB, pfl.
* D-Fructose 1-phosphate <=> Glycerone phosphate. D-Fructose 1-phosphate <=> Glycerone phosphate + D-Glyceraldehyde (R02568, EC 4.1.2.13). Catalysed by fructose-bisphosphate aldolase, class II: fba.
* D-Fructose 1-phosphate <=> D-Fructose 1,6-bisphosphate. ATP + D-Fructose 1-phosphate <=> ADP + D-Fructose 1,6-bisphosphate (R13203, EC 2.7.1.56). Catalysed by 1-phosphofructokinase: fruK (CM240_0294).
* D-Fructose <=> D-Fructose 1-phosphate. Protein N(pi)-phospho-L-histidine + D-Fructose <=> Protein histidine + D-Fructose 1-phosphate (R03232, EC 2.7.1.202). Catalysed by fructose PTS system EIIBC or EIIC component: fruA (CM240_0293).
* alpha-D-Glucose <=> beta-D-Glucose (R01602, EC 5.1.3.3). Catalysed by aldose 1-epimerase: CM240_1528.
* beta-D-Glucose <=> beta-D-Glucose 6-phosphate. ATP + beta-D-Glucose <=> ADP + beta-D-Glucose 6-phosphate (R01600, EC 2.7.1.2). Catalysed by glucokinase: CM240_0580.
* alpha-D-Glucose <=> Dextrin. Dextrin + H2O <=> D-Glucose + Dextrin (R01791, EC 3.2.1.10). Catalysed by oligo-1,6-glucosidase: CM240_2889.
* alpha-D-Glucose 6-phosphate <=> alpha-D-Glucose. Protein N(pi)-phospho-L-histidine + D-Glucose <=> Protein histidine + alpha-D-Glucose 6-phosphate (R02738, EC 2.7.1.199). Catalysed by sugar PTS system EIIA component: CM240_2597; glucose PTS system EIICBA or EIICB component: CM240_1100, CM240_1101.
* CTP <=> CMP. CTP + H2O <=> CMP + Diphosphate (R00515, EC 3.6.1.-). Catalysed by nucleoside triphosphate pyrophosphatase: maf (CM240_1514).
* Cytidine <=> Uridine. Cytidine + H2O <=> Uridine + Ammonia (R01878, EC 3.5.4.5). Catalysed by cytidine deaminase: cdd (CM240_1468), CM240_1765.
* Uracil <=> Cytosine. Cytosine + H2O <=> Uracil + Ammonia (R00974, EC 3.5.4.1). Catalysed by cytosine/creatinine deaminase: codA (CM240_1066).
* Cytidine <=> Cytosine. Cytidine + Orthophosphate <=> Cytosine + alpha-D-Ribose 1-phosphate (R02296, EC 2.4.2.2). Catalysed by pyrimidine-nucleoside phosphorylase: pdp.
* CMP <=> Cytidine. ATP + Cytidine <=> ADP + CMP (R00513, EC 2.7.1.48). Catalysed by uridine kinase: CM240_0954, udk (CM240_1954), CM240_2815.
* CMP <=> Cytidine. UTP + Cytidine <=> UDP + CMP (R00516). Catalysed by uridine kinase: CM240_0954, udk, CM240_2815.
* CMP <=> Cytidine. GTP + Cytidine <=> GDP + CMP (R00517, EC 2.7.1.48). Catalysed by uridine kinase: CM240_0954, udk, CM240_2815.
* CMP <=> Cytidine. dATP + Cytidine <=> dADP + CMP (R01548). Catalysed by uridine kinase: CM240_0954, udk, CM240_2815.
* CMP <=> Cytidine. dGTP + Cytidine <=> dGDP + CMP (R02091). Catalysed by uridine kinase: CM240_0954, udk, CM240_2815.
* CMP <=> Cytidine. dCTP + Cytidine <=> dCDP + CMP (R02371). Catalysed by uridine kinase: CM240_0954, udk, CM240_2815.
* CMP <=> Cytidine. dUTP + Cytidine <=> dUDP + CMP (R02372). Catalysed by uridine kinase: CM240_0954, udk, CM240_2815.
* CDP <=> CMP. ATP + CMP <=> ADP + CDP (R00512, EC 2.7.4.25). Catalysed by CMP/dCMP kinase: cmk (CM240_1213).
* dUDP <=> dUMP. ATP + dUMP <=> ADP + dUDP (R02098, EC 2.7.4.9). Catalysed by dTMP kinase: tmk.
* dUMP <=> dCMP. dCMP + H2O <=> dUMP + Ammonia (R01663, EC 3.5.4.12). Catalysed by dCMP deaminase: CM240_1519.
* dUTP <=> UTP. UTP + Formate <=> dUTP + CO2 + H2O (R11635, EC 1.1.98.6). Catalysed by ribonucleoside-triphosphate reductase (formate): CM240_0511.
* CTP <=> dCTP. CTP + Formate <=> dCTP + CO2 + H2O (R11636, EC 1.1.98.6). Catalysed by ribonucleoside-triphosphate reductase (formate): CM240_0511.
* L-Serine <=> Dehydroalanine. L-Serine <=> Dehydroalanine + H2O (R00590, EC 4.3.1.17). Catalysed by L-serine dehydratase: sdhB, sdaAA, CM240_2741, CM240_2742.
* L-Serine <=> 5,10-Methylenetetrahydromethanopterin. L-Serine + 5,6,7,8-Tetrahydromethanopterin <=> 5,10-Methylenetetrahydromethanopterin + Glycine + H2O (R09099, EC 2.1.2.1). Catalysed by glycine hydroxymethyltransferase: glyA.
* Chitin <=> N-Acetyl-D-glucosamine. Chitin + H2O <=> N-Acetyl-D-glucosamine + Chitin (R01206, EC 3.2.1.14). Catalysed by chitinase: CM240_1107.
* Chitin <=> Chitobiose. Chitin + H2O <=> Chitobiose + Chitin (R02334, EC 3.2.1.14). Catalysed by chitinase: CM240_1107.
* Chitobiose <=> N-Acetyl-D-glucosamine. Chitobiose + H2O <=> 2 N-Acetyl-D-glucosamine (R00022, EC 3.2.1.52). Catalysed by beta-N-acetylhexosaminidase: CM240_1792.
* Hydroxyproline <=> L-1-Pyrroline-3-hydroxy-5-carboxylate. Hydroxyproline + NAD+ <=> L-1-Pyrroline-3-hydroxy-5-carboxylate + NADH + H+ (R03291, EC 1.5.1.2). Catalysed by pyrroline-5-carboxylate reductase: proC.
* Hydroxyproline <=> L-1-Pyrroline-3-hydroxy-5-carboxylate. Hydroxyproline + NADP+ <=> L-1-Pyrroline-3-hydroxy-5-carboxylate + NADPH + H+ (R03293, EC 1.5.1.2). Catalysed by pyrroline-5-carboxylate reductase: proC.
* alpha-D-Ribose 1-phosphate <=> D-Ribose 5-phosphate (R01057, EC 5.4.2.2, 5.4.2.7). Catalysed by phosphoglucomutase: pgcA; phosphopentomutase: deoB (CM240_1434).
* UMP <=> UTP. UTP + H2O <=> UMP + Diphosphate (R00662, EC 3.6.1.-). Catalysed by nucleoside triphosphate pyrophosphatase: maf.
* UMP <=> Uracil. UMP + Diphosphate <=> Uracil + 5-Phospho-alpha-D-ribose 1-diphosphate (R00966, EC 2.4.2.9). Catalysed by uracil phosphoribosyltransferase: upp (CM240_2292); pyrimidine operon attenuation protein / uracil phosphoribosyltransferase: pyrR (CM240_1591).
* UMP <=> Uridine. UTP + Uridine <=> UDP + UMP (R00967). Catalysed by uridine kinase: CM240_0954, udk, CM240_2815.
* UMP <=> Uridine. GTP + Uridine <=> GDP + UMP (R00968, EC 2.7.1.48). Catalysed by uridine kinase: CM240_0954, udk, CM240_2815.
* UMP <=> Uridine. ITP + Uridine <=> IDP + UMP (R00970). Catalysed by uridine kinase: CM240_0954, udk, CM240_2815.
* UMP <=> Uridine. dGTP + Uridine <=> dGDP + UMP (R01880). Catalysed by uridine kinase: CM240_0954, udk, CM240_2815.
* UMP <=> Uridine. dTTP + Uridine <=> dTDP + UMP (R02097). Catalysed by uridine kinase: CM240_0954, udk, CM240_2815.
* UMP <=> Uridine. dCTP + Uridine <=> dCDP + UMP (R02327). Catalysed by uridine kinase: CM240_0954, udk, CM240_2815.
* UMP <=> Uridine. dUTP + Uridine <=> dUDP + UMP (R02332). Catalysed by uridine kinase: CM240_0954, udk, CM240_2815.
* Thiamin diphosphate <=> Thiamin monophosphate. Thiamin diphosphate + H2O <=> Thiamin monophosphate + Orthophosphate (R00615, EC 3.6.1.-). Catalysed by ribosome biogenesis GTPase / thiamine phosphate phosphatase: rsgA.
* Thiamin diphosphate <=> Thiamin triphosphate. Thiamin diphosphate + ADP <=> Thiamin triphosphate + AMP (R11319, EC 2.7.4.3). Catalysed by adenylate kinase: adk.
* 1-Phosphatidyl-D-myo-inositol <=> Inositol 1-phosphate. 1-Phosphatidyl-D-myo-inositol + H2O <=> Inositol 1-phosphate + 1,2-Diacyl-sn-glycerol (R03332, EC 4.6.1.13). Catalysed by 1-phosphatidylinositol phosphodiesterase: CM240_2818.
* Menaquinone <=> Menaquinol. Menaquinone + H+ + NADH <=> Menaquinol + NAD+ (R02964, EC 1.6.5.2). Catalysed by NAD(P)H dehydrogenase (quinone): CM240_3067.
* meso-2,6-Diaminoheptanedioate <=> UDP-N-acetylmuramoyl-L-alanyl-gamma-D-glutamyl-meso-2,6-diaminopimelate. ATP + UDP-N-acetylmuramoyl-L-alanyl-D-glutamate + meso-2,6-Diaminoheptanedioate <=> ADP + Orthophosphate + UDP-N-acetylmuramoyl-L-alanyl-gamma-D-glutamyl-meso-2,6-diaminopimelate (R02788, EC 6.3.2.13). Catalysed by UDP-N-acetylmuramoyl-L-alanyl-D-glutamate--2,6-diaminopimelate ligase: murE (CM240_1607).
* UDP-N-acetylmuramoyl-L-alanyl-gamma-D-glutamyl-meso-2,6-diaminopimelate <=> UDP-N-acetylmuramoyl-L-alanyl-D-glutamyl-6-carboxy-L-lysyl-D-alanyl-D-alanine. ATP + UDP-N-acetylmuramoyl-L-alanyl-gamma-D-glutamyl-meso-2,6-diaminopimelate + D-Alanyl-D-alanine <=> ADP + Orthophosphate + UDP-N-acetylmuramoyl-L-alanyl-D-glutamyl-6-carboxy-L-lysyl-D-alanyl-D-alanine (R04617, EC 6.3.2.10). Catalysed by UDP-N-acetylmuramoyl-tripeptide--D-alanyl-D-alanine ligase: CM240_1606.
* UDP-N-acetylmuramoyl-L-alanyl-D-glutamyl-6-carboxy-L-lysyl-D-alanyl-D-alanine <=> Undecaprenyl-diphospho-N-acetylmuramoyl-L-alanyl-D-glutamyl-meso-2,6-diaminopimeloyl-D-alanyl-D-alanine. UDP-N-acetylmuramoyl-L-alanyl-D-glutamyl-6-carboxy-L-lysyl-D-alanyl-D-alanine + di-trans,poly-cis-Undecaprenyl phosphate <=> UMP + Undecaprenyl-diphospho-N-acetylmuramoyl-L-alanyl-D-glutamyl-meso-2,6-diaminopimeloyl-D-alanyl-D-alanine (R05630, EC 2.7.8.13). Catalysed by phospho-N-acetylmuramoyl-pentapeptide-transferase: mraY (CM240_1605).
* Undecaprenyl-diphospho-N-acetylmuramoyl-L-alanyl-D-glutamyl-meso-2,6-diaminopimeloyl-D-alanyl-D-alanine <=> Undecaprenyl-diphospho-N-acetylmuramoyl-(N-acetylglucosamine)-L-alanyl-D-glutamyl-meso-2,6-diaminopimeloyl-D-alanyl-D-alanine. Undecaprenyl-diphospho-N-acetylmuramoyl-L-alanyl-D-glutamyl-meso-2,6-diaminopimeloyl-D-alanyl-D-alanine + UDP-N-acetyl-alpha-D-glucosamine <=> Undecaprenyl-diphospho-N-acetylmuramoyl-(N-acetylglucosamine)-L-alanyl-D-glutamyl-meso-2,6-diaminopimeloyl-D-alanyl-D-alanine + UDP (R05032, EC 2.4.1.227). Catalysed by UDP-N-acetylglucosamine--N-acetylmuramyl-(pentapeptide) pyrophosphoryl-undecaprenol N-acetylglucosamine transferase: murG (CM240_1556).
* Sucrose <=> D-Glucose + D-Fructose. Sucrose + H2O <=> D-Fructose + D-Glucose (R00801, EC 3.2.1.10, 3.2.1.20). Catalysed by oligo-1,6-glucosidase: CM240_2889; alpha-glucosidase: CM240_0420.
* alpha,alpha'-Trehalose 6-phosphate <=> D-Glucose. H2O + alpha,alpha'-Trehalose 6-phosphate <=> D-Glucose + D-Glucose 6-phosphate (R00837, EC 3.2.1.93). Catalysed by trehalose-6-phosphate hydrolase: treA (CM240_2555).
